Folate cytosolic in Homo sapiens
Subsystem of S1SBMLmodel (Benjamin-Reyes-S/MitoCore-curation-workflow), a genome-scale metabolic model of Homo sapiens. It holds 7 reactions and 7 genes.

reaction | equation | compartment | EC | gene rule | PMID
FOLR2 Folate + NADPH + H+ --> Dihydrofolate + NADP+ | NADPH + Folate → NADP + Dihydrofolate | cytosol | 1.5.1.3, 1.5.1.33 | DHFR or DHFR2 | - Closed in the default model.
DHFR Dihydrofolate + NADPH + H+ --> Tetrahydrofolate + NADP+ | H + NADPH + Dihydrofolate → NADP + Tetrahydrofolate | cytosol | 1.5.1.3, 1.5.1.5 | DHFR or DHFR2 | - Closed in the default model.
FTHFL Tetrahydrofolate + Formate + ATP --> ADP + Orthophosphate + 10-Formyltetrahydrofolate | ATP + Tetrahydrofolate + Formate → 10-Formyltetrahydrofolate + ADP + Orthophosphate | cytosol | 6.3.4.3 | MTHFD1 | -
MTHFC 5,10-Methenyltetrahydrofolate + H2O --> 10-Formyltetrahydrofolate + H+ | H2O + 5,10-Methenyltetrahydrofolate ⇌ 10-Formyltetrahydrofolate + H | cytosol | 3.5.4.9, 1.5.1.15 | MTHFD1 or MTHFD2L | -
FTHFDH 10-Formyltetrahydrofolate + NADP+ + H2O --> Tetrahydrofolate + CO2 + NADPH + H+ | 10-Formyltetrahydrofolate + H2O + NADP → H + NADPH + CO2 + Tetrahydrofolate | cytosol | 1.5.1.6 | ALDH1L1 or ALDH1L2 | -
MTHFD 5,10-Methylenetetrahydrofolate + NADP+ --> 5,10-Methenyltetrahydrofolate + NADPH | NADP + 5,10-Methylenetetrahydrofolate ⇌ NADPH + 5,10-Methenyltetrahydrofolate | cytosol | 1.5.1.5, 1.5.1.15 | MTHFD1 | -
FTCD 5-Formiminotetrahydrofolate + H+ --> 5,10-Methenyltetrahydrofolate + Ammonia | 2 H + 5-Formiminotetrahydrofolate ⇌ Ammonia + 5,10-Methenyltetrahydrofolate | cytosol | 4.3.1.4 | FTCD | -

Genes: DHFR, DHFR2, MTHFD1, MTHFD2L, FTCD, ALDH1L1, ALDH1L2